Pathway: Nucleotide excision repair - Saccharolobus islandicus HVE10/4
KEGG pathway sih03420
Organism: Saccharolobus islandicus HVE10/4 (Prokaryotes > Archaea > Thermoproteota > Saccharolobus)
Projected from a reference pathway through KEGG orthologs, so not all of it need apply to this organism.
Class: Genetic Information Processing > Replication and repair

[Genes]
- SiH_1765: XPD repair helicase [K10844; EC 5.6.2.3]
- SiH_1358: nucleotide excision repair nuclease, Xpf [K10848; EC 3.1.-.-]
- SiH_1134: proliferating cell nuclear antigen PcnA [K04802]
- SiH_1673: proliferating cell nuclear antigen PcnA [K04802]
- SiH_1681: proliferating cell nuclear antigen [K04802]
- SiH_1890: DNA ligase I, ATP-dependent Dnl1 [K10747; EC 6.5.1.1, 6.5.1.6, 6.5.1.7]
